SRR9220674.asm1 (Gibbons-Lab/2021_microbiome_course_data): Oxidoreduction of electron transfer metabolites
Organism: an organism or community that the file does not name
4 reactions and 4 genes.
The model file names no subsystems; reactions are grouped by the subsystem or pathway that their identifiers have in BiGG, VMH, KEGG or MetaCyc, so a group may be only a fragment of its pathway.

1. FORMATE-DEHYDROGENASE-NADP+-RXN (FDH6r)
   Formate + NADP+ → CO2 + NADPH  (cytosol)
   Genes: k141_48_38

2. FNRR3
   Oxidized ferredoxin + Hydrogen → Reduced ferredoxin + 2 H+  (cytosol)
   Genes: k141_3_35

3. NADH dehydrogenase (ubiquinone-8 & 3.5 protons) (NADH6), EC 1.6.5.3
   4.5 H+ [cytosol] + NADH [cytosol] + Ubiquinone-8 [cytosol] → 3.5 H+ [extracellular space] + NAD+ [cytosol] + Ubiquinol-8 [cytosol]
   Genes: k141_3_33 and k141_3_35

4. Succinyl-coA reductase (NADPH) (SSCOARy), EC 1.2.1.76
   H+ + NADPH + Succinyl-CoA ⇌ CoA + NADP+ + Succinic semialdehyde  (cytosol)
   Genes: k141_63_122

Genes: k141_48_38, k141_3_35, k141_3_33, k141_63_122